1224745.3 (emmamglass/PATHGENN): D-Alanine metabolism
Organism: Clostridioides difficile BJ08
3 reactions and 5 genes.
The model file names no subsystems; reactions are grouped by the subsystem or pathway that their identifiers have in BiGG, VMH, KEGG or MetaCyc, so a group may be only a fragment of its pathway.
Gene identifiers with a prefix, such as cdf:CD630_34630, appear to be sequence matches in KEGG and can belong to other species.

1. ALAR, EC 5.1.1.1
   L-Alanine ⇌ D-Alanine  (cytosol)
   Genes: cdf:CD630_34630

2. ALAALAr, EC 6.3.2.4
   2 D-Alanine + ATP → Ala-Ala + ADP + Phosphate + H+  (cytosol)
   Genes: cdf:CD630_14080 or mmn:midi_01206

3. D-Alanine:poly(ribitol phosphate) ligase (AMP-forming), EC 6.1.1.13
   (Ribitol phosphate)n + ATP + D-Alanine ⇌ O-D-Alanyl-poly(ribitol phosphate) + PPi + AMP + H+  (cytosol)
   Genes: cdc:CD196_2695 or cdc:CD196_2697

Genes: cdf:CD630_14080, mmn:midi_01206, cdf:CD630_34630, cdc:CD196_2695, cdc:CD196_2697